Path2Models BMID000000141068: Phosphonate and phosphinate metabolism
Organism: Bacillus cereus (strain ZK / E33L)
6 reactions and 8 genes.
The model assigns no subsystems; reactions are grouped by the KEGG pathway of their KEGG reaction, so a group may be only a fragment of its pathway. Arrows are two-way because the pipeline did not curate directions.

1. Phosphonoacetate phosphonohydrolase, EC 3.11.1.2
   H2O + hydrogen phosphonatoacetate(2-) ⇌ H(+) + acetate + phosphate  (intracellular)
   Genes: BCZK4674 or pE33L466_0444

2. acetyl-CoA:demethylphosphinothricin N-acetyltransferase, EC 2.3.1.-
   H(+) + CoA + N-acetyl demethylphosphinothricin ⇌ acetyl-CoA(4-) + demethyl-phosphinothricin  (intracellular)
   Genes: BCZK2535

3. (2-Aminoethyl)phosphonate:pyruvate aminotransferase, EC 2.6.1.37
   (2-aminoethyl)phosphonic acid zwitterion + pyruvate ⇌ L-alanine zwitterion + phosphonoacetaldehyde  (intracellular)
   Genes: BCZK1218 or MetaCyc_GHG7_1299_MONOMER

4. 2-Phosphonoacetaldehyde phosphonohydrolase, EC 3.11.1.1
   H2O + phosphonoacetaldehyde ⇌ H(+) + acetaldehyde + phosphate  (intracellular)
   Genes: BCZK1217 or MetaCyc_GHG7_1298_MONOMER

5. 1-carboxyvinyl carboxyphosphonate phosphorylmutase, EC 2.7.8.23
   1-carboxylatovinyl carboxylatophosphonate(3-) ⇌ carboxyphosphinopyruvate  (intracellular)
   Genes: MetaCyc_GHG7_3588_MONOMER

6. carboxyphosphonopyruvate carboxy-lyase, EC 2.7.8.23
   H(+) + carboxyphosphinopyruvate ⇌ CO(2) + 3-[hydroxy(oxido)phosphoranyl]pyruvate(2-)  (intracellular)
   Genes: MetaCyc_GHG7_3588_MONOMER

Genes: BCZK4674, pE33L466_0444, BCZK1217, MetaCyc_GHG7_1298_MONOMER, BCZK2535, BCZK1218, MetaCyc_GHG7_1299_MONOMER, MetaCyc_GHG7_3588_MONOMER